Model Exported from COBRA Toolbox (aitorres2/Analysis-of-Metabolic-Interactions-in-a-Synthetic-Consortium-Including-Butyrogenic-Gut-Microbes): genome-scale metabolic model of Bifidobacterium animalis
File Bifidobacterium_animalis_lactis_PT33.xml in the GitHub repository aitorres2/Analysis-of-Metabolic-Interactions-in-a-Synthetic-Consortium-Including-Butyrogenic-Gut-Microbes.

The model has 1638 reactions, 1191 metabolites and 548 genes. Metabolites by compartment: cytosol 814, extracellular space 199, periplasm 178.

Subsystems (reactions, genes):
- Reactions with no subsystem: 1026, 510
- extracellular exchange: 186, 0
- s phas metabolism: 49, 1
- transport: 35, 28
- glycerophospholipid metabolism: 34, 1
- cholesterol degradation: 29, 1
- amino acid metabolism: 15, 3
- s transport: 14, 6
- transport, inner membrane: 13, 5
- membrane metabolism: 10, 2
- alternate carbon metabolism: 9, 7
- Exchange/demand reaction: 9, 0
- s lipids: 8, 1
- s xenobiotic tolerance: 8, 1
- s iron uptake and metabolism: 7, 2
- Exchange and demand reactions: 6, 0
- cell envelope biosynthesis: 6, 0
- cofactor and prosthetic group biosynthesis: 6, 4
- metabolite repair: 6, 1
- s transport, outer membrane: 5, 0
- nucleotide metabolism: 5, 3
- s transport, abc system: 5, 6
- s carbohydrates and related molecules: 5, 3
- cofactor and prosthetic group metabolism: 5, 3
- s starch and sucrose metabolism: 5, 1
- atp-driven transport: 5, 8
- Transport, inner membrane: 5, 0
- Transport: 5, 0
- s transport, inner membrane: 4, 1
- d-arginine and d-ornithine metabolism: 4, 1
- inorganic ion transport and metabolism: 4, 0
- mannan metabolism: 4, 1
- xylan metabolism: 4, 2
- nucleotide salvage pathway: 4, 2
- Transport, outer membrane: 4, 0
- energy production and conversion: 3, 2
- purine metabolism: 3, 1
- cell wall/membrane/envelope metabolism: 3, 1
- s cell wall: 3, 2
- Plant polysaccharide degradation: 3, 0
- transport, extracellular: 2, 0
- butanoate metabolism: 2, 1
- unassigned: 2, 1
- exchange: 2, 1
- lipid metabolism: 2, 0
- aromatic compound degradation: 2, 0
- redox metabolism: 2, 1
- s fatty acid metabolism: 2, 1
- fatty acid metabolism: 2, 1
- starch and sucrose metabolism: 2, 1
- glucan metabolism: 2, 2
- methionine metabolism: 2, 1
- polyprenyl metabolism: 2, 2
- amino acid metabolism: valine, leucine and isoleucine biosynthesis: 2, 1
- biomass and maintenance functions: 2, 1
- s amino acids and related molecules: 2, 2
- Citric acid cycle: 2, 0
- murein recycling: 1, 2
- s cofactor and prosthetic group biosynthesis, thiamine metabolism: 1, 0
- 4 hydroxyphenylacetate catabolism: 1, 0
- pentose and glucuronate interconversions: 1, 0
- transport, outer membrane: 1, 0
- ubiquinone and other terpenoid-quinone biosynthesis: 1, 0
- cysteine metabolism: 1, 1
- other: 1, 1
- s cell envelope biosynthesis, cellulose metabolism: 1, 1
- cellulose metabolism: 1, 1
- carbon metabolism: 1, 0
- s heavy metal tolerance: 1, 1
- s alternate carbon and nitrogen source, d amino acids metabolism: 1, 0
- s fatty acid, biosynthesis: 1, 0
- glycine and serine metabolism: 1, 1
- s transport, solvent extrusion: 1, 1
- s phosphate and sulfur: 1, 0
- s membrane bioenergetics: 1, 1
- citric acid cycle: 1, 2
- pep-dependent transporter: 1, 0
- secondary transporters: 1, 0
- s alternate carbon and nitrogen source, amines and polyamines metabolism: 1, 0
- putative transporters: 1, 1
- carbohydrate metabolism: 1, 1
- laminarine metabolism: 1, 2
- inositol phosphate metabolism: 1, 1
- nitrogen metabolism: 1, 0
- pyruvate metabolism: 1, 1
- s aromatic acid breakdown: 1, 1
- sulfur metabolism: 1, 0
- s aromatic compounds degradation, phenylacetyl coa catabolom: 1, 0
- vitamins and cofactor biosynthesis: 1, 1
- glycine, serine and threonine metabolism: 1, 3
- s transport outer membrane porin: 1, 0
- s alternate carbon source: 1, 1
- stickland reaction: 1, 0
- oxidative phosphorylation: 1, 0
- transport of unknown mechanism: 1, 0
- purine and pyrimidine biosynthesis: 1, 0
- Pyruvate metabolism: 1, 0

Biomass reaction Biomass reaction: 0.000223 10-Formyltetrahydrofolate + 0.513689 L-Alanine + 0.000223 S-Adenosyl-L-methionine + 0.295792 L-Arginine + 0.241055 L-Asparagine + 0.241055 L-Aspartate + 54.1248 ATP + 0.005205 Calcium + 0.005205 Chloride + 0.000576 Coenzyme A + 0.0001 Co2+ + 0.133508 CTP + 0.000709 Copper + 0.09158 L-Cysteine + 0.026166 DATP + 0.027017 DCTP + 0.027017 DGTP + 0.026166 DTTP + 0.000223 Flavin adenine dinucleotide oxidized + 0.006715 Fe2+ + 0.007808 Iron (Fe3+) + 0.26316 L-Glutamine + 0.26316 L-Glutamate + 0.612638 Glycine + 0.001 Glycerol teichoic acid n45 unlinked unsubstituted C151H297N2O238P46 + 0.001 Glycerol teichoic acid n45 unlinked D ala substituted C286H612N47O328P46 + 0.001 Glycerol teichoic acid n45 unlinked glucose substituted C421H749N2O464P46 + 0.215096 GTP + 48.6015 H2O + 0.094738 L-Histidine + 0.290529 L-Isoleucine + 0.195193 Potassium + 0.450531 L-Leucine + 5e-05 Lipoteichoic acid n24 linked glucose substituted C26236H47072O25500P2400 + 5e-05 Lipoteichoic acid n24 linked N acetyl D glucosamine C31036H54272N2400O25500P2400 + 5e-05 Lipoteichoic acid n24 linked D alanine substituted C19036H39872N2400O18300P2400 + 5e-05 Lipoteichoic acid n24 linked unsubstituted C11836H23072O13500P2400 + 0.343161 L-Lysine + 0.153686 L-Methionine + 0.008675 Magnesium + 0.000223 5,10-Methylenetetrahydrofolate + 0.000691 Manganese + 0.0001 Menaquinol 8 + 0.001831 Nicotinamide adenine dinucleotide + 0.000447 Nicotinamide adenine dinucleotide phosphate + 0.01 Peptidoglycan subunit of Bacillus subtilis + 0.185265 L-Phenylalanine + 0.221055 L-Proline + 0.000223 Pyridoxal 5'-phosphate + 0.000223 Riboflavin + 0.215792 L-Serine + 0.004338 Sulfate + 0.000223 5,6,7,8-Tetrahydrofolate + 0.000223 Thiamine diphosphate + 0.253687 L-Threonine + 0.056843 L-Tryptophan + 0.137896 L-Tyrosine + 0.144104 UTP + 0.423162 L-Valine + 0.000341 Zinc => 53.95 ADP + 53.95 H+ + 53.9457 Phosphate + 0.773903 Diphosphate